A KEGG organism pathway
Organism: Cyanobacterium endosymbiont of Epithemia turgida (Prokaryotes > Bacteria > Cyanobacteriota > unclassified Cyanobacteria)
The steps and any description are KEGG's general ones. This genome's genes are matched to them by orthology.

## Reaction sequence 1
Step 1: L-Aspartate => 4-Phospho-L-aspartate. ATP + L-Aspartate <=> ADP + 4-Phospho-L-aspartate (R00480, EC 2.7.2.4). Catalysed by aspartate kinase: lysC (ETSB_1592).
Step 2: 4-Phospho-L-aspartate => L-Aspartate 4-semialdehyde. L-Aspartate 4-semialdehyde + Orthophosphate + NADP+ <=> 4-Phospho-L-aspartate + NADPH + H+ (R02291, EC 1.2.1.11). Catalysed by aspartate-semialdehyde dehydrogenase: asd (ETSB_0699).
Step 3: L-Aspartate 4-semialdehyde <=> L-Homoserine. L-Homoserine + NAD+ <=> L-Aspartate 4-semialdehyde + NADH + H+ (R01773, EC 1.1.1.3). Catalysed by homoserine dehydrogenase: thrA (ETSB_0996). Alternatively: L-Homoserine + NADP+ <=> L-Aspartate 4-semialdehyde + NADPH + H+ (R01775, EC 1.1.1.3). Catalysed by homoserine dehydrogenase: thrA.
Step 4: L-Homoserine => O-Phospho-L-homoserine. ATP + L-Homoserine <=> ADP + O-Phospho-L-homoserine (R01771, EC 2.7.1.39). Catalysed by homoserine kinase: thrB (ETSB_0428).
Step 5: O-Phospho-L-homoserine => L-Threonine. O-Phospho-L-homoserine + H2O <=> L-Threonine + Orthophosphate (R01466, EC 4.2.3.1). Catalysed by threonine synthase: thrC (ETSB_0179), thrC1 (ETSB_0286).

## Reaction sequence 2
Step 1: Glycine + Lipoylprotein <=> [Protein]-S8-aminomethyldihydrolipoyllysine + CO2 (R03425, EC 1.4.4.2). Catalysed by glycine cleavage system P protein (glycine dehydrogenase): gcvP (ETSB_0657).
Step 2: [Protein]-S8-aminomethyldihydrolipoyllysine + Tetrahydrofolate <=> Dihydrolipoylprotein + 5,10-Methylenetetrahydrofolate + Ammonia (R04125, EC 2.1.2.10). Catalysed by glycine cleavage system T protein (aminomethyltransferase): gcvT (ETSB_1655).
Step 3: Dihydrolipoylprotein => Lipoylprotein. Dihydrolipoylprotein + NAD+ <=> Lipoylprotein + NADH + H+ (R03815, EC 1.8.1.4). Catalysed by dihydrolipoyl dehydrogenase: lpdA (ETSB_0415).
Step 4: From the substrate of step 2: Glycine + Tetrahydrofolate => Ammonia + 5,10-Methylenetetrahydrofolate. Glycine + Tetrahydrofolate + NAD+ <=> 5,10-Methylenetetrahydrofolate + Ammonia + CO2 + NADH + H+ (R01221, EC 1.4.1.27). Catalysed by glycine cleavage system P protein (glycine dehydrogenase): gcvP; dihydrolipoyl dehydrogenase: lpdA; glycine cleavage system T protein (aminomethyltransferase): gcvT; glycine cleavage system H protein: gcvH (ETSB_0444).

## Further reactions
  Glycine <=> L-Serine. 5,10-Methylenetetrahydrofolate + Glycine + H2O <=> Tetrahydrofolate + L-Serine (R00945, EC 2.1.2.1). Catalysed by glycine hydroxymethyltransferase: glyA (ETSB_1876).
  3-Phospho-D-glycerate <=> 3-Phosphonooxypyruvate. 3-Phospho-D-glycerate + NAD+ <=> 3-Phosphonooxypyruvate + NADH + H+ (R01513, EC 1.1.1.95). Catalysed by D-3-phosphoglycerate dehydrogenase / 2-oxoglutarate reductase: serA (ETSB_1292).
  L-Serine => L-Tryptophan. L-Serine + Indoleglycerol phosphate <=> L-Tryptophan + D-Glyceraldehyde 3-phosphate + H2O (R02722, EC 4.2.1.20). Catalysed by tryptophan synthase alpha chain: trpA (ETSB_1112); tryptophan synthase beta chain: trpB (ETSB_1088).
  2-Phospho-D-glycerate <=> 3-Phospho-D-glycerate (R01518, EC 5.4.2.12). Catalysed by 2,3-bisphosphoglycerate-independent phosphoglycerate mutase: gpmI (ETSB_1591).

This pathway is Glycine, serine and threonine metabolism - Cyanobacterium endosymbiont of Epithemia turgida.
KEGG pathway ceo00260
Class: Metabolism > Amino acid metabolism

Serine is derived from 3-phospho-D-glycerate, an intermediate of glycolysis, and glycine is derived from serine. Threonine is an essential amino acid, which animals cannot synthesize. In bacteria and plants, threonine is derived from aspartate.

## Modules complete in this genome
  Threonine biosynthesis, aspartate => homoserine => threonine (M00018)
  Glycine cleavage system (M00621)
